Cardiolipin Biosynthesis CL(a-13:0/a-21:0/a-25:0/a-25:0) (SMP0044706, PW045610)

Organism: Homo sapiens
Category: Disease

Description:
Cardiolipin (CL) is an important component of the inner mitochondrial membrane where it constitutes about 20% of the total lipid composition. It is essential for the optimal function of numerous enzymes that are involved in mitochondrial energy metabolism. (Wikipedia) Cardiolipin biosynthesis occurs mainly in the mitochondria, but there also exists an alternative synthesis route for CDP-diacylglycerol that takes place in the endoplasmic reticulum. This second route may supplement this pathway. All membrane-localized enzymes are coloured dark green in the image. First, dihydroxyacetone phosphate (or glycerone phosphate) from glycolysis is used by the cytosolic enzyme glycerol-3-phosphate dehydrogenase [NAD(+)] to synthesize sn-glycerol 3-phosphate. Second, the mitochondrial outer membrane enzyme glycerol-3-phosphate acyltransferase esterifies an acyl-group to the sn-1 position of sn-glycerol 3-phosphate to form 1-acyl-sn-glycerol 3-phosphate (lysophosphatidic acid or LPA). Third, the enzyme 1-acyl-sn-glycerol-3-phosphate acyltransferase converts LPA into phosphatidic acid (PA or 1,2-diacyl-sn-glycerol 3-phosphate) by esterifying an acyl-group to the sn-2 position of the glycerol backbone. PA is then transferred to the inner mitochondrial membrane to continue cardiolipin synthesis. Fourth, magnesium-dependent phosphatidate cytidylyltransferase catalyzes the conversion of PA into CDP-diacylglycerol. Fifth, CDP-diacylglycerol--glycerol-3-phosphate 3-phosphatidyltransferase synthesizes phosphatidylglycerophosphate (PGP). Sixth, phosphatidylglycerophosphatase and protein-tyrosine phosphatase dephosphorylates PGP to form phosphatidylglycerol (PG). Last, cardiolipin synthase catalyzes the synthesis of cardiolipin by transferring a phosphatidyl group from a second CDP-diacylglycerol to PG. It requires a divalent metal cation cofactor. Newly synthesized cardiolipins undergo remodeling, a process carried out by the enzyme tafazzin. A mutated tafazzin gene disrupts this post-synthetic remodeling and causes Barth syndrome (BTHS), an X-linked human disease (PMID: 16973164). BTHS patients seem to lack acyl specificity and consequently, many potential cardiolipin species can exist (PMID: 16226238).

Reactions:
1. NADH + Dihydroxyacetone phosphate + Hydrogen Ion => NAD + Glycerol 3-phosphate; catalysed by Glycerol-3-phosphate dehydrogenase [NAD(+)], cytoplasmic (GPD1)
2. Anteisotridecanoyl-CoA + Glycerol 3-phosphate => Coenzyme A + LPA(a-13:0/0:0); catalysed by Glycerol-3-phosphate acyltransferase 1, mitochondrial (GPAM)
3. Anteisoheneicosanoyl-CoA + LPA(a-13:0/0:0) => Coenzyme A + PA(a-13:0/a-21:0); catalysed by 1-acyl-sn-glycerol-3-phosphate acyltransferase epsilon (AGPAT5)
4. Cytidine triphosphate + PA(a-13:0/a-21:0) => CDP-DG(a-13:0/a-21:0) + Pyrophosphate; catalysed by Phosphatidate cytidylyltransferase 2 (CDS2); EC 2.7.7.41
5. CDP-DG(a-13:0/a-21:0) + Glycerol 3-phosphate => Cytidine monophosphate + PGP(a-13:0/a-21:0); catalysed by CDP-diacylglycerol--glycerol-3-phosphate 3-phosphatidyltransferase, mitochondrial (PGS1); EC 2.7.8.5
6. PGP(a-13:0/a-21:0) + Water => PG(a-13:0/a-21:0) + Phosphate; catalysed by Phosphatidylglycerophosphatase and protein-tyrosine phosphatase 1 (PTPMT1)
7. PG(a-13:0/a-21:0) + CDP-DG(a-25:0/a-25:0) => Cytidine monophosphate + CL(a-13:0/a-21:0/a-25:0/a-25:0); catalysed by Cardiolipin synthase (CRLS1)

Linked pathways:
Glycolysis via Dihydroxyacetone phosphate

Proteins:
Phosphatidate cytidylyltransferase 2 (CDS2, O95674); Cardiolipin synthase (CRLS1, Q9UJA2); CDP-diacylglycerol--glycerol-3-phosphate 3-phosphatidyltransferase, mitochondrial (PGS1, Q32NB8); Glycerol-3-phosphate acyltransferase 1, mitochondrial (GPAM, Q9HCL2); Glycerol-3-phosphate dehydrogenase [NAD(+)], cytoplasmic (GPD1, P21695); Phosphatidylglycerophosphatase and protein-tyrosine phosphatase 1 (PTPMT1, Q8WUK0); 1-acyl-sn-glycerol-3-phosphate acyltransferase epsilon (AGPAT5, Q9NUQ2)

Metabolites:
Anteisoheneicosanoyl-CoA; Anteisotridecanoyl-CoA; CDP-DG(a-13:0/a-21:0); CDP-DG(a-25:0/a-25:0); CL(a-13:0/a-21:0/a-25:0/a-25:0); Coenzyme A; Cytidine monophosphate; Cytidine triphosphate; Dihydroxyacetone phosphate; Glycerol 3-phosphate; Hydrogen Ion; LPA(a-13:0/0:0); NAD; NADH; PA(a-13:0/a-21:0); PG(a-13:0/a-21:0); PGP(a-13:0/a-21:0); Phosphate; Pyrophosphate; Water

References:
PMID 16678169, PMID 21173190, PMID 22409430, PMID 18238778, PMID 16460752, PMID 24549054, PMID 7772607, PMID 14702039, PMID 17974005